One subsystem of Path2Models BMID000000140499, a genome-scale metabolic model of Bacillus cereus (strain AH820): 19 reactions and 5739 genes (part 4 of 10).
The model assigns no subsystems; reactions are grouped by the KEGG pathway of their KEGG reaction, so a group may be only a fragment of its pathway. Arrows are two-way because the pipeline did not curate directions.

(continued) or MetaCyc_GHSL_1385_MONOMER_1881 or MetaCyc_GHSL_1385_MONOMER_1882 or MetaCyc_GHSL_1385_MONOMER_1883 or MetaCyc_GHSL_1385_MONOMER_1884 or MetaCyc_GHSL_1385_MONOMER_1885 or MetaCyc_GHSL_1385_MONOMER_1886 or MetaCyc_GHSL_1385_MONOMER_1887 or MetaCyc_GHSL_1385_MONOMER_1888 or MetaCyc_GHSL_1385_MONOMER_1889 or MetaCyc_GHSL_1385_MONOMER_1890 or MetaCyc_GHSL_1385_MONOMER_1891 or MetaCyc_GHSL_1385_MONOMER_1892 or MetaCyc_GHSL_1385_MONOMER_1893 or MetaCyc_GHSL_1385_MONOMER_1894 or MetaCyc_GHSL_1385_MONOMER_1895 or MetaCyc_GHSL_1385_MONOMER_1896 or MetaCyc_GHSL_1385_MONOMER_1897 or MetaCyc_GHSL_1385_MONOMER_1898 or MetaCyc_GHSL_1385_MONOMER_1899 or MetaCyc_GHSL_1385_MONOMER_1900 or MetaCyc_GHSL_1385_MONOMER_1901 or MetaCyc_GHSL_1385_MONOMER_1902 or MetaCyc_GHSL_1385_MONOMER_1903 or MetaCyc_GHSL_1385_MONOMER_1904 or MetaCyc_GHSL_1385_MONOMER_1905 or MetaCyc_GHSL_1385_MONOMER_1906 or MetaCyc_GHSL_1385_MONOMER_1907 or MetaCyc_GHSL_1385_MONOMER_1908 or MetaCyc_GHSL_1385_MONOMER_1909 or MetaCyc_GHSL_1385_MONOMER_1910 or MetaCyc_GHSL_1385_MONOMER_1911 or MetaCyc_GHSL_1385_MONOMER_1912 or MetaCyc_GHSL_1385_MONOMER_1913 or MetaCyc_GHSL_1385_MONOMER_1914 or MetaCyc_GHSL_1385_MONOMER_1915 or MetaCyc_GHSL_1385_MONOMER_1916 or MetaCyc_GHSL_1385_MONOMER_1917 or MetaCyc_GHSL_1385_MONOMER_1918 or MetaCyc_GHSL_1385_MONOMER_1919 or MetaCyc_GHSL_1385_MONOMER_1920 or MetaCyc_GHSL_1385_MONOMER_1921 or MetaCyc_GHSL_1385_MONOMER_1922 or MetaCyc_GHSL_1385_MONOMER_1923 or MetaCyc_GHSL_1385_MONOMER_1924 or MetaCyc_GHSL_1385_MONOMER_1925 or MetaCyc_GHSL_1385_MONOMER_1926 or MetaCyc_GHSL_1385_MONOMER_1927 or MetaCyc_GHSL_1385_MONOMER_1928 or MetaCyc_GHSL_1385_MONOMER_1929 or MetaCyc_GHSL_1385_MONOMER_1930 or MetaCyc_GHSL_1385_MONOMER_1931 or MetaCyc_GHSL_1385_MONOMER_1932 or MetaCyc_GHSL_1385_MONOMER_1933 or MetaCyc_GHSL_1385_MONOMER_1934 or MetaCyc_GHSL_1385_MONOMER_1935 or MetaCyc_GHSL_1385_MONOMER_1936 or MetaCyc_GHSL_1385_MONOMER_1937 or MetaCyc_GHSL_1385_MONOMER_1938 or MetaCyc_GHSL_1385_MONOMER_1939 or MetaCyc_GHSL_1385_MONOMER_1940 or MetaCyc_GHSL_1385_MONOMER_1941 or MetaCyc_GHSL_1385_MONOMER_1942 or MetaCyc_GHSL_1385_MONOMER_1943 or MetaCyc_GHSL_1385_MONOMER_1944 or MetaCyc_GHSL_1385_MONOMER_1945 or MetaCyc_GHSL_1385_MONOMER_1946 or MetaCyc_GHSL_1385_MONOMER_1947 or MetaCyc_GHSL_1385_MONOMER_1948 or MetaCyc_GHSL_1385_MONOMER_1949 or MetaCyc_GHSL_1385_MONOMER_1950 or MetaCyc_GHSL_1385_MONOMER_1951 or MetaCyc_GHSL_1385_MONOMER_1952 or MetaCyc_GHSL_1385_MONOMER_1953 or MetaCyc_GHSL_1385_MONOMER_1954 or MetaCyc_GHSL_1385_MONOMER_1955 or MetaCyc_GHSL_1385_MONOMER_1956 or MetaCyc_GHSL_1385_MONOMER_1957 or MetaCyc_GHSL_1385_MONOMER_1958 or MetaCyc_GHSL_1385_MONOMER_1959 or MetaCyc_GHSL_1385_MONOMER_1960 or MetaCyc_GHSL_1385_MONOMER_1961 or MetaCyc_GHSL_1385_MONOMER_1962 or MetaCyc_GHSL_1385_MONOMER_1963 or MetaCyc_GHSL_1385_MONOMER_1964 or MetaCyc_GHSL_1385_MONOMER_1965 or MetaCyc_GHSL_1385_MONOMER_1966 or MetaCyc_GHSL_1385_MONOMER_1967 or MetaCyc_GHSL_1385_MONOMER_1968 or MetaCyc_GHSL_1385_MONOMER_1969 or MetaCyc_GHSL_1385_MONOMER_1970 or MetaCyc_GHSL_1385_MONOMER_1971 or MetaCyc_GHSL_1385_MONOMER_1972 or MetaCyc_GHSL_1385_MONOMER_1973 or MetaCyc_GHSL_1385_MONOMER_1974 or MetaCyc_GHSL_1385_MONOMER_1975 or MetaCyc_GHSL_1385_MONOMER_1976 or MetaCyc_GHSL_1385_MONOMER_1977 or MetaCyc_GHSL_1385_MONOMER_1978 or MetaCyc_GHSL_1385_MONOMER_1979 or MetaCyc_GHSL_1385_MONOMER_1980 or MetaCyc_GHSL_1385_MONOMER_1981 or MetaCyc_GHSL_1385_MONOMER_1982 or MetaCyc_GHSL_1385_MONOMER_1983 or MetaCyc_GHSL_1385_MONOMER_1984 or MetaCyc_GHSL_1385_MONOMER_1985 or MetaCyc_GHSL_1385_MONOMER_1986 or MetaCyc_GHSL_1385_MONOMER_1987 or MetaCyc_GHSL_1385_MONOMER_1988 or MetaCyc_GHSL_1385_MONOMER_1989 or MetaCyc_GHSL_1385_MONOMER_1990 or MetaCyc_GHSL_1385_MONOMER_1991 or MetaCyc_GHSL_1385_MONOMER_1992 or MetaCyc_GHSL_1385_MONOMER_1993 or MetaCyc_GHSL_1385_MONOMER_1994 or MetaCyc_GHSL_1385_MONOMER_1995 or MetaCyc_GHSL_1385_MONOMER_1996 or MetaCyc_GHSL_1385_MONOMER_1997 or MetaCyc_GHSL_1385_MONOMER_1998 or MetaCyc_GHSL_1385_MONOMER_1999 or MetaCyc_GHSL_1385_MONOMER_2000 or MetaCyc_GHSL_1385_MONOMER_2001 or MetaCyc_GHSL_1385_MONOMER_2002 or MetaCyc_GHSL_1385_MONOMER_2003 or MetaCyc_GHSL_1385_MONOMER_2004 or MetaCyc_GHSL_1385_MONOMER_2005 or MetaCyc_GHSL_1385_MONOMER_2006 or MetaCyc_GHSL_1385_MONOMER_2007 or MetaCyc_GHSL_1385_MONOMER_2008 or MetaCyc_GHSL_1385_MONOMER_2009 or MetaCyc_GHSL_1385_MONOMER_2010 or MetaCyc_GHSL_1385_MONOMER_2011 or MetaCyc_GHSL_1385_MONOMER_2012 or MetaCyc_GHSL_1385_MONOMER_2013 or MetaCyc_GHSL_1385_MONOMER_2014 or MetaCyc_GHSL_1385_MONOMER_2015 or MetaCyc_GHSL_1385_MONOMER_2016 or MetaCyc_GHSL_1385_MONOMER_2017 or MetaCyc_GHSL_1385_MONOMER_2018 or MetaCyc_GHSL_1385_MONOMER_2019 or MetaCyc_GHSL_1385_MONOMER_2020 or MetaCyc_GHSL_1385_MONOMER_2021 or MetaCyc_GHSL_1385_MONOMER_2022 or MetaCyc_GHSL_1385_MONOMER_2023 or MetaCyc_GHSL_1385_MONOMER_2024 or MetaCyc_GHSL_1385_MONOMER_2025 or MetaCyc_GHSL_1385_MONOMER_2026 or MetaCyc_GHSL_1385_MONOMER_2027 or MetaCyc_GHSL_1385_MONOMER_2028 or MetaCyc_GHSL_1385_MONOMER_2029 or MetaCyc_GHSL_1385_MONOMER_2030 or MetaCyc_GHSL_1385_MONOMER_2031 or MetaCyc_GHSL_1385_MONOMER_2032 or MetaCyc_GHSL_1385_MONOMER_2033 or MetaCyc_GHSL_1385_MONOMER_2034 or MetaCyc_GHSL_1385_MONOMER_2035 or MetaCyc_GHSL_1385_MONOMER_2036 or MetaCyc_GHSL_1385_MONOMER_2037 or MetaCyc_GHSL_1385_MONOMER_2038 or MetaCyc_GHSL_1385_MONOMER_2039 or MetaCyc_GHSL_1385_MONOMER_2040 or MetaCyc_GHSL_1385_MONOMER_2041 or MetaCyc_GHSL_1385_MONOMER_2042 or MetaCyc_GHSL_1385_MONOMER_2043 or MetaCyc_GHSL_1385_MONOMER_2044 or MetaCyc_GHSL_1385_MONOMER_2045 or MetaCyc_GHSL_1385_MONOMER_2046 or MetaCyc_GHSL_1385_MONOMER_2047 or MetaCyc_GHSL_1385_MONOMER_2048 or MetaCyc_GHSL_1385_MONOMER_2049 or MetaCyc_GHSL_1385_MONOMER_2050 or MetaCyc_GHSL_1385_MONOMER_2051 or MetaCyc_GHSL_1385_MONOMER_2052 or MetaCyc_GHSL_1385_MONOMER_2053 or MetaCyc_GHSL_1385_MONOMER_2054 or MetaCyc_GHSL_1385_MONOMER_2055 or MetaCyc_GHSL_1385_MONOMER_2056 or MetaCyc_GHSL_1385_MONOMER_2057 or MetaCyc_GHSL_1385_MONOMER_2058 or MetaCyc_GHSL_1385_MONOMER_2059 or MetaCyc_GHSL_1385_MONOMER_2060 or MetaCyc_GHSL_1385_MONOMER_2061 or MetaCyc_GHSL_1385_MONOMER_2062 or MetaCyc_GHSL_1385_MONOMER_2063 or MetaCyc_GHSL_1385_MONOMER_2064 or MetaCyc_GHSL_1385_MONOMER_2065 or MetaCyc_GHSL_1385_MONOMER_2066 or MetaCyc_GHSL_1385_MONOMER_2067 or MetaCyc_GHSL_1385_MONOMER_2068 or MetaCyc_GHSL_1385_MONOMER_2069 or MetaCyc_GHSL_1385_MONOMER_2070 or MetaCyc_GHSL_1385_MONOMER_2071 or MetaCyc_GHSL_1385_MONOMER_2072 or MetaCyc_GHSL_1385_MONOMER_2073 or MetaCyc_GHSL_1385_MONOMER_2074 or MetaCyc_GHSL_1385_MONOMER_2075 or MetaCyc_GHSL_1385_MONOMER_2076 or MetaCyc_GHSL_1385_MONOMER_2077 or MetaCyc_GHSL_1385_MONOMER_2078 or MetaCyc_GHSL_1385_MONOMER_2079 or MetaCyc_GHSL_1385_MONOMER_2080 or MetaCyc_GHSL_1385_MONOMER_2081 or MetaCyc_GHSL_1385_MONOMER_2082 or MetaCyc_GHSL_1385_MONOMER_2083 or MetaCyc_GHSL_1385_MONOMER_2084 or MetaCyc_GHSL_1385_MONOMER_2085 or MetaCyc_GHSL_1385_MONOMER_2086 or MetaCyc_GHSL_1385_MONOMER_2087 or MetaCyc_GHSL_1385_MONOMER_2088 or MetaCyc_GHSL_1385_MONOMER_2089 or MetaCyc_GHSL_1385_MONOMER_2090 or MetaCyc_GHSL_1385_MONOMER_2091 or MetaCyc_GHSL_1385_MONOMER_2092 or MetaCyc_GHSL_1385_MONOMER_2093 or MetaCyc_GHSL_1385_MONOMER_2094 or MetaCyc_GHSL_1385_MONOMER_2095 or MetaCyc_GHSL_1385_MONOMER_2096 or MetaCyc_GHSL_1385_MONOMER_2097 or MetaCyc_GHSL_1385_MONOMER_2098 or MetaCyc_GHSL_1385_MONOMER_2099 or MetaCyc_GHSL_1385_MONOMER_2100 or MetaCyc_GHSL_1385_MONOMER_2101 or MetaCyc_GHSL_1385_MONOMER_2102 or MetaCyc_GHSL_1385_MONOMER_2103 or MetaCyc_GHSL_1385_MONOMER_2104 or MetaCyc_GHSL_1385_MONOMER_2105 or MetaCyc_GHSL_1385_MONOMER_2106 or MetaCyc_GHSL_1385_MONOMER_2107 or MetaCyc_GHSL_1385_MONOMER_2108 or MetaCyc_GHSL_1385_MONOMER_2109 or MetaCyc_GHSL_1385_MONOMER_2110 or MetaCyc_GHSL_1385_MONOMER_2111 or MetaCyc_GHSL_1385_MONOMER_2112 or MetaCyc_GHSL_1385_MONOMER_2113 or MetaCyc_GHSL_1385_MONOMER_2114 or MetaCyc_GHSL_1385_MONOMER_2115 or MetaCyc_GHSL_1385_MONOMER_2116 or MetaCyc_GHSL_1385_MONOMER_2117 or MetaCyc_GHSL_1385_MONOMER_2118 or MetaCyc_GHSL_1385_MONOMER_2119 or MetaCyc_GHSL_1385_MONOMER_2120 or MetaCyc_GHSL_1385_MONOMER_2121 or MetaCyc_GHSL_1385_MONOMER_2122 or MetaCyc_GHSL_1385_MONOMER_2123 or MetaCyc_GHSL_1385_MONOMER_2124 or MetaCyc_GHSL_1385_MONOMER_2125 or MetaCyc_GHSL_1385_MONOMER_2126 or MetaCyc_GHSL_1385_MONOMER_2127 or MetaCyc_GHSL_1385_MONOMER_2128 or MetaCyc_GHSL_1385_MONOMER_2129 or MetaCyc_GHSL_1385_MONOMER_2130 or MetaCyc_GHSL_1385_MONOMER_2131 or MetaCyc_GHSL_1385_MONOMER_2132 or MetaCyc_GHSL_1385_MONOMER_2133 or MetaCyc_GHSL_1385_MONOMER_2134 or MetaCyc_GHSL_1385_MONOMER_2135 or MetaCyc_GHSL_1385_MONOMER_2136 or MetaCyc_GHSL_1385_MONOMER_2137 or MetaCyc_GHSL_1385_MONOMER_2138 or MetaCyc_GHSL_1385_MONOMER_2139 or MetaCyc_GHSL_1385_MONOMER_2140 or MetaCyc_GHSL_1385_MONOMER_2141 or MetaCyc_GHSL_1385_MONOMER_2142 or MetaCyc_GHSL_1385_MONOMER_2143 or MetaCyc_GHSL_1385_MONOMER_2144 or MetaCyc_GHSL_1385_MONOMER_2145 or MetaCyc_GHSL_1385_MONOMER_2146 or MetaCyc_GHSL_1385_MONOMER_2147 or MetaCyc_GHSL_1385_MONOMER_2148 or MetaCyc_GHSL_1385_MONOMER_2149 or MetaCyc_GHSL_1385_MONOMER_2150 or MetaCyc_GHSL_1385_MONOMER_2151 or MetaCyc_GHSL_1385_MONOMER_2152 or MetaCyc_GHSL_1385_MONOMER_2153 or MetaCyc_GHSL_1385_MONOMER_2154 or MetaCyc_GHSL_1385_MONOMER_2155 or MetaCyc_GHSL_1385_MONOMER_2156 or MetaCyc_GHSL_1385_MONOMER_2157 or MetaCyc_GHSL_1385_MONOMER_2158 or MetaCyc_GHSL_1385_MONOMER_2159 or MetaCyc_GHSL_1385_MONOMER_2160 or MetaCyc_GHSL_1385_MONOMER_2161 or MetaCyc_GHSL_1385_MONOMER_2162 or MetaCyc_GHSL_1385_MONOMER_2163 or MetaCyc_GHSL_1385_MONOMER_2164 or MetaCyc_GHSL_1385_MONOMER_2165 or MetaCyc_GHSL_1385_MONOMER_2166 or MetaCyc_GHSL_1385_MONOMER_2167 or MetaCyc_GHSL_1385_MONOMER_2168 or MetaCyc_GHSL_1385_MONOMER_2169 or MetaCyc_GHSL_1385_MONOMER_2170 or MetaCyc_GHSL_1385_MONOMER_2171 or MetaCyc_GHSL_1385_MONOMER_2172 or MetaCyc_GHSL_1385_MONOMER_2173 or MetaCyc_GHSL_1385_MONOMER_2174 or MetaCyc_GHSL_1385_MONOMER_2175 or MetaCyc_GHSL_1385_MONOMER_2176 or MetaCyc_GHSL_1385_MONOMER_2177 or MetaCyc_GHSL_1385_MONOMER_2178 or MetaCyc_GHSL_1385_MONOMER_2179 or MetaCyc_GHSL_1385_MONOMER_2180 or MetaCyc_GHSL_1385_MONOMER_2181 or MetaCyc_GHSL_1385_MONOMER_2182 or MetaCyc_GHSL_1385_MONOMER_2183 or MetaCyc_GHSL_1385_MONOMER_2184 or MetaCyc_GHSL_1385_MONOMER_2185 or MetaCyc_GHSL_1385_MONOMER_2186 or MetaCyc_GHSL_1385_MONOMER_2187 or MetaCyc_GHSL_1385_MONOMER_2188 or MetaCyc_GHSL_1385_MONOMER_2189 or MetaCyc_GHSL_1385_MONOMER_2190 or MetaCyc_GHSL_1385_MONOMER_2191 or MetaCyc_GHSL_1385_MONOMER_2192 or MetaCyc_GHSL_1385_MONOMER_2193 or MetaCyc_GHSL_1385_MONOMER_2194 or MetaCyc_GHSL_1385_MONOMER_2195 or MetaCyc_GHSL_1385_MONOMER_2196 or MetaCyc_GHSL_1385_MONOMER_2197 or MetaCyc_GHSL_1385_MONOMER_2198 or MetaCyc_GHSL_1385_MONOMER_2199 or MetaCyc_GHSL_1385_MONOMER_2200 or MetaCyc_GHSL_1385_MONOMER_2201 or MetaCyc_GHSL_1385_MONOMER_2202 or MetaCyc_GHSL_1385_MONOMER_2203 or MetaCyc_GHSL_1385_MONOMER_2204 or MetaCyc_GHSL_1385_MONOMER_2205 or MetaCyc_GHSL_1385_MONOMER_2206 or MetaCyc_GHSL_1385_MONOMER_2207 or MetaCyc_GHSL_1385_MONOMER_2208 or MetaCyc_GHSL_1385_MONOMER_2209 or MetaCyc_GHSL_1385_MONOMER_2210 or MetaCyc_GHSL_1385_MONOMER_2211 or MetaCyc_GHSL_1385_MONOMER_2212 or MetaCyc_GHSL_1385_MONOMER_2213 or MetaCyc_GHSL_1385_MONOMER_2214 or MetaCyc_GHSL_1385_MONOMER_2215 or MetaCyc_GHSL_1385_MONOMER_2216 or MetaCyc_GHSL_1385_MONOMER_2217 or MetaCyc_GHSL_1385_MONOMER_2218 or MetaCyc_GHSL_1385_MONOMER_2219 or MetaCyc_GHSL_1385_MONOMER_2220 or MetaCyc_GHSL_1385_MONOMER_2221 or MetaCyc_GHSL_1385_MONOMER_2222 or MetaCyc_GHSL_1385_MONOMER_2223 or MetaCyc_GHSL_1385_MONOMER_2224 or MetaCyc_GHSL_1385_MONOMER_2225 or MetaCyc_GHSL_1385_MONOMER_2226 or MetaCyc_GHSL_1385_MONOMER_2227 or MetaCyc_GHSL_1385_MONOMER_2228 or MetaCyc_GHSL_1385_MONOMER_2229 or MetaCyc_GHSL_1385_MONOMER_2230 or MetaCyc_GHSL_1385_MONOMER_2231 or MetaCyc_GHSL_1385_MONOMER_2232 or MetaCyc_GHSL_1385_MONOMER_2233 or MetaCyc_GHSL_1385_MONOMER_2234 or MetaCyc_GHSL_1385_MONOMER_2235 or MetaCyc_GHSL_1385_MONOMER_2236 or MetaCyc_GHSL_1385_MONOMER_2237 or MetaCyc_GHSL_1385_MONOMER_2238 or MetaCyc_GHSL_1385_MONOMER_2239 or MetaCyc_GHSL_1385_MONOMER_2240 or MetaCyc_GHSL_1385_MONOMER_2241 or MetaCyc_GHSL_1385_MONOMER_2242 or MetaCyc_GHSL_1385_MONOMER_2243 or MetaCyc_GHSL_1385_MONOMER_2244 or MetaCyc_GHSL_1385_MONOMER_2245 or MetaCyc_GHSL_1385_MONOMER_2246 or MetaCyc_GHSL_1385_MONOMER_2247 or MetaCyc_GHSL_1385_MONOMER_2248 or MetaCyc_GHSL_1385_MONOMER_2249 or MetaCyc_GHSL_1385_MONOMER_2250 or MetaCyc_GHSL_1385_MONOMER_2251 or MetaCyc_GHSL_1385_MONOMER_2252 or MetaCyc_GHSL_1385_MONOMER_2253 or MetaCyc_GHSL_1385_MONOMER_2254 or MetaCyc_GHSL_1385_MONOMER_2255 or MetaCyc_GHSL_1385_MONOMER_2256 or MetaCyc_GHSL_1385_MONOMER_2257 or MetaCyc_GHSL_1385_MONOMER_2258 or MetaCyc_GHSL_1385_MONOMER_2259 or MetaCyc_GHSL_1385_MONOMER_2260 or MetaCyc_GHSL_1385_MONOMER_2261 or MetaCyc_GHSL_1385_MONOMER_2262 or MetaCyc_GHSL_1385_MONOMER_2263 or MetaCyc_GHSL_1385_MONOMER_2264 or MetaCyc_GHSL_1385_MONOMER_2265 or MetaCyc_GHSL_1385_MONOMER_2266 or MetaCyc_GHSL_1385_MONOMER_2267 or MetaCyc_GHSL_1385_MONOMER_2268 or MetaCyc_GHSL_1385_MONOMER_2269 or MetaCyc_GHSL_1385_MONOMER_2270 or MetaCyc_GHSL_1385_MONOMER_2271 or MetaCyc_GHSL_1385_MONOMER_2272 or MetaCyc_GHSL_1385_MONOMER_2273 or MetaCyc_GHSL_1385_MONOMER_2274 or MetaCyc_GHSL_1385_MONOMER_2275 or MetaCyc_GHSL_1385_MONOMER_2276 or MetaCyc_GHSL_1385_MONOMER_2277 or MetaCyc_GHSL_1385_MONOMER_2278 or MetaCyc_GHSL_1385_MONOMER_2279 or MetaCyc_GHSL_1385_MONOMER_2280 or MetaCyc_GHSL_1385_MONOMER_2281 or MetaCyc_GHSL_1385_MONOMER_2282 or MetaCyc_GHSL_1385_MONOMER_2283 or MetaCyc_GHSL_1385_MONOMER_2284 or MetaCyc_GHSL_1385_MONOMER_2285 or MetaCyc_GHSL_1385_MONOMER_2286 or MetaCyc_GHSL_1385_MONOMER_2287 or MetaCyc_GHSL_1385_MONOMER_2288 or MetaCyc_GHSL_1385_MONOMER_2289 or MetaCyc_GHSL_1385_MONOMER_2290 or MetaCyc_GHSL_1385_MONOMER_2291 or MetaCyc_GHSL_1385_MONOMER_2292 or MetaCyc_GHSL_1385_MONOMER_2293 or MetaCyc_GHSL_1385_MONOMER_2294 or MetaCyc_GHSL_1385_MONOMER_2295 or MetaCyc_GHSL_1385_MONOMER_2296 or MetaCyc_GHSL_1385_MONOMER_2297 or MetaCyc_GHSL_1385_MONOMER_2298 or MetaCyc_GHSL_1385_MONOMER_2299 or MetaCyc_GHSL_1385_MONOMER_2300 or MetaCyc_GHSL_1385_MONOMER_2301 or MetaCyc_GHSL_1385_MONOMER_2302 or MetaCyc_GHSL_1385_MONOMER_2303 or MetaCyc_GHSL_1385_MONOMER_2304 or MetaCyc_GHSL_1385_MONOMER_2305 or MetaCyc_GHSL_1385_MONOMER_2306 or MetaCyc_GHSL_1385_MONOMER_2307 or MetaCyc_GHSL_1385_MONOMER_2308 or MetaCyc_GHSL_1385_MONOMER_2309 or MetaCyc_GHSL_1385_MONOMER_2310 or MetaCyc_GHSL_1385_MONOMER_2311 or MetaCyc_GHSL_1385_MONOMER_2312 or MetaCyc_GHSL_1385_MONOMER_2313 or MetaCyc_GHSL_1385_MONOMER_2314 or MetaCyc_GHSL_1385_MONOMER_2315 or MetaCyc_GHSL_1385_MONOMER_2316 or MetaCyc_GHSL_1385_MONOMER_2317 or MetaCyc_GHSL_1385_MONOMER_2318 or MetaCyc_GHSL_1385_MONOMER_2319 or MetaCyc_GHSL_1385_MONOMER_2320 or MetaCyc_GHSL_1385_MONOMER_2321 or MetaCyc_GHSL_1385_MONOMER_2322 or MetaCyc_GHSL_1385_MONOMER_2323 or MetaCyc_GHSL_1385_MONOMER_2324 or MetaCyc_GHSL_1385_MONOMER_2325 or MetaCyc_GHSL_1385_MONOMER_2326 or MetaCyc_GHSL_1385_MONOMER_2327 or MetaCyc_GHSL_1385_MONOMER_2328 or MetaCyc_GHSL_1385_MONOMER_2329 or MetaCyc_GHSL_1385_MONOMER_2330 or MetaCyc_GHSL_1385_MONOMER_2331 or MetaCyc_GHSL_1385_MONOMER_2332 or MetaCyc_GHSL_1385_MONOMER_2333 or MetaCyc_GHSL_1385_MONOMER_2334 or MetaCyc_GHSL_1385_MONOMER_2335 or MetaCyc_GHSL_1385_MONOMER_2336 or MetaCyc_GHSL_1385_MONOMER_2337 or MetaCyc_GHSL_1385_MONOMER_2338 or MetaCyc_GHSL_1385_MONOMER_2339 or MetaCyc_GHSL_1385_MONOMER_2340 or MetaCyc_GHSL_1385_MONOMER_2341 or MetaCyc_GHSL_1385_MONOMER_2342 or MetaCyc_GHSL_1385_MONOMER_2343 or MetaCyc_GHSL_1385_MONOMER_2344 or MetaCyc_GHSL_1385_MONOMER_2345 or MetaCyc_GHSL_1385_MONOMER_2346 or MetaCyc_GHSL_1385_MONOMER_2347 or MetaCyc_GHSL_1385_MONOMER_2348 or MetaCyc_GHSL_1385_MONOMER_2349 or MetaCyc_GHSL_1385_MONOMER_2350 or MetaCyc_GHSL_1385_MONOMER_2351 or MetaCyc_GHSL_1385_MONOMER_2352 or MetaCyc_GHSL_1385_MONOMER_2353 or MetaCyc_GHSL_1385_MONOMER_2354 or MetaCyc_GHSL_1385_MONOMER_2355 or MetaCyc_GHSL_1385_MONOMER_2356 or MetaCyc_GHSL_1385_MONOMER_2357 or MetaCyc_GHSL_1385_MONOMER_2358 or MetaCyc_GHSL_1385_MONOMER_2359 or MetaCyc_GHSL_1385_MONOMER_2360 or MetaCyc_GHSL_1385_MONOMER_2361 or MetaCyc_GHSL_1385_MONOMER_2362 or MetaCyc_GHSL_1385_MONOMER_2363 or MetaCyc_GHSL_1385_MONOMER_2364 or MetaCyc_GHSL_1385_MONOMER_2365 or MetaCyc_GHSL_1385_MONOMER_2366 or MetaCyc_GHSL_1385_MONOMER_2367 or MetaCyc_GHSL_1385_MONOMER_2368 or MetaCyc_GHSL_1385_MONOMER_2369 or MetaCyc_GHSL_1385_MONOMER_2370 or MetaCyc_GHSL_1385_MONOMER_2371 or MetaCyc_GHSL_1385_MONOMER_2372 or MetaCyc_GHSL_1385_MONOMER_2373 or MetaCyc_GHSL_1385_MONOMER_2374 or MetaCyc_GHSL_1385_MONOMER_2375 or MetaCyc_GHSL_1385_MONOMER_2376 or MetaCyc_GHSL_1385_MONOMER_2377 or MetaCyc_GHSL_1385_MONOMER_2378 or MetaCyc_GHSL_1385_MONOMER_2379 or MetaCyc_GHSL_1385_MONOMER_2380 or MetaCyc_GHSL_1385_MONOMER_2381 or MetaCyc_GHSL_1385_MONOMER_2382 or MetaCyc_GHSL_1385_MONOMER_2383 or MetaCyc_GHSL_1385_MONOMER_2384 or MetaCyc_GHSL_1385_MONOMER_2385 or MetaCyc_GHSL_1385_MONOMER_2386 or MetaCyc_GHSL_1385_MONOMER_2387 or MetaCyc_GHSL_1385_MONOMER_2388 or MetaCyc_GHSL_1385_MONOMER_2389 or MetaCyc_GHSL_1385_MONOMER_2390 or MetaCyc_GHSL_1385_MONOMER_2391 or MetaCyc_GHSL_1385_MONOMER_2392 or MetaCyc_GHSL_1385_MONOMER_2393 or MetaCyc_GHSL_1385_MONOMER_2394 or MetaCyc_GHSL_1385_MONOMER_2395 or MetaCyc_GHSL_1385_MONOMER_2396 or MetaCyc_GHSL_1385_MONOMER_2397 or MetaCyc_GHSL_1385_MONOMER_2398 or MetaCyc_GHSL_1385_MONOMER_2399 or MetaCyc_GHSL_1385_MONOMER_2400 or MetaCyc_GHSL_1385_MONOMER_2401 or MetaCyc_GHSL_1385_MONOMER_2402 or MetaCyc_GHSL_1385_MONOMER_2403 or MetaCyc_GHSL_1385_MONOMER_2404 or MetaCyc_GHSL_1385_MONOMER_2405 or MetaCyc_GHSL_1385_MONOMER_2406 or MetaCyc_GHSL_1385_MONOMER_2407 or MetaCyc_GHSL_1385_MONOMER_2408 or MetaCyc_GHSL_1385_MONOMER_2409 or MetaCyc_GHSL_1385_MONOMER_2410 or MetaCyc_GHSL_1385_MONOMER_2411 or MetaCyc_GHSL_1385_MONOMER_2412 or MetaCyc_GHSL_1385_MONOMER_2413 or MetaCyc_GHSL_1385_MONOMER_2414 or MetaCyc_GHSL_1385_MONOMER_2415 or MetaCyc_GHSL_1385_MONOMER_2416 or MetaCyc_GHSL_1385_MONOMER_2417 or MetaCyc_GHSL_1385_MONOMER_2418 or MetaCyc_GHSL_1385_MONOMER_2419 or MetaCyc_GHSL_1385_MONOMER_2420 or MetaCyc_GHSL_1385_MONOMER_2421 or MetaCyc_GHSL_1385_MONOMER_2422 or MetaCyc_GHSL_1385_MONOMER_2423 or MetaCyc_GHSL_1385_MONOMER_2424 or MetaCyc_GHSL_1385_MONOMER_2425 or MetaCyc_GHSL_1385_MONOMER_2426 or MetaCyc_GHSL_1385_MONOMER_2427 or MetaCyc_GHSL_1385_MONOMER_2428 or MetaCyc_GHSL_1385_MONOMER_2429 or MetaCyc_GHSL_1385_MONOMER_2430 or MetaCyc_GHSL_1385_MONOMER_2431 or MetaCyc_GHSL_1385_MONOMER_2432 or MetaCyc_GHSL_1385_MONOMER_2433 or MetaCyc_GHSL_1385_MONOMER_2434 or MetaCyc_GHSL_1385_MONOMER_2435 or MetaCyc_GHSL_1385_MONOMER_2436 or MetaCyc_GHSL_1385_MONOMER_2437 or MetaCyc_GHSL_1385_MONOMER_2438 or MetaCyc_GHSL_1385_MONOMER_2439 or MetaCyc_GHSL_1385_MONOMER_2440 or MetaCyc_GHSL_1385_MONOMER_2441 or MetaCyc_GHSL_1385_MONOMER_2442 or MetaCyc_GHSL_1385_MONOMER_2443 or MetaCyc_GHSL_1385_MONOMER_2444 or MetaCyc_GHSL_1385_MONOMER_2445 or MetaCyc_GHSL_1385_MONOMER_2446 or MetaCyc_GHSL_1385_MONOMER_2447 or MetaCyc_GHSL_1385_MONOMER_2448 or MetaCyc_GHSL_1385_MONOMER_2449 or MetaCyc_GHSL_1385_MONOMER_2450 or MetaCyc_GHSL_1385_MONOMER_2451 or MetaCyc_GHSL_1385_MONOMER_2452 or MetaCyc_GHSL_1385_MONOMER_2453 or MetaCyc_GHSL_1385_MONOMER_2454 or MetaCyc_GHSL_1385_MONOMER_2455 or MetaCyc_GHSL_1385_MONOMER_2456 or MetaCyc_GHSL_1385_MONOMER_2457 or MetaCyc_GHSL_1385_MONOMER_2458 or MetaCyc_GHSL_1385_MONOMER_2459 or MetaCyc_GHSL_1385_MONOMER_2460 or MetaCyc_GHSL_1385_MONOMER_2461 or MetaCyc_GHSL_1385_MONOMER_2462 or MetaCyc_GHSL_1385_MONOMER_2463 or MetaCyc_GHSL_1385_MONOMER_2464 or MetaCyc_GHSL_1385_MONOMER_2465 or MetaCyc_GHSL_1385_MONOMER_2466 or MetaCyc_GHSL_1385_MONOMER_2467

Subsystem: Histidine metabolism